adenosylcobalamin biosynthesis II (aerobic) in an organism or community that the file does not name
Subsystem of Pseudomonas_A_stutzeri_MAG_01_testmultiplegenomes (TheMEMOLab/SalmonMicrobialGenomeAtlas_SMGA), a genome-scale metabolic model of an organism or community that the file does not name. It holds 3 reactions and 4 genes.
The model file names no subsystems; reactions are grouped by the subsystem or pathway that their identifiers have in BiGG, VMH, KEGG or MetaCyc, so a group may be only a fragment of its pathway.

reaction | equation | compartment | EC | gene rule | PMID
S adenosyl L methionine uroporphyrinogen III C methyltransferase | S-Adenosyl-L-methionine + Uroporphyrinogen III <-> H+ + S-Adenosyl-L-homocysteine + pre1 | cytosol | 2.1.1.107 | Pseudomonas_A_stutzeri_MAG_01__testmultiplegenomes.RAST.CDS.1659 or Pseudomonas_A_stutzeri_MAG_01__testmultiplegenomes.RAST.CDS.3397 or Pseudomonas_A_stutzeri_MAG_01__testmultiplegenomes.RAST.CDS.3601 | -
S adenosyl L methionine precorrin 1 C methyltransferase | S-Adenosyl-L-methionine + pre1 <-> S-Adenosyl-L-homocysteine + Dihydrosirohydrochlorin | cytosol | 2.1.1.107 | Pseudomonas_A_stutzeri_MAG_01__testmultiplegenomes.RAST.CDS.1659 or Pseudomonas_A_stutzeri_MAG_01__testmultiplegenomes.RAST.CDS.3397 or Pseudomonas_A_stutzeri_MAG_01__testmultiplegenomes.RAST.CDS.3601 | -
R_rxn41287 | O2 + Reduced FMN <-> H+ + D-Erythrose 4-phosphate + 5,6-Dimethylbenzimidazole + dialurate | cytosol | 1.13.11.79 | Pseudomonas_A_stutzeri_MAG_01__testmultiplegenomes.RAST.CDS.4414 or Pseudomonas_A_stutzeri_MAG_01__testmultiplegenomes.RAST.CDS.4414 | -

Genes: Pseudomonas_A_stutzeri_MAG_01__testmultiplegenomes.RAST.CDS.1659, Pseudomonas_A_stutzeri_MAG_01__testmultiplegenomes.RAST.CDS.3397, Pseudomonas_A_stutzeri_MAG_01__testmultiplegenomes.RAST.CDS.3601, Pseudomonas_A_stutzeri_MAG_01__testmultiplegenomes.RAST.CDS.4414